5-methylbenzimidazolyl adenosylcobamide biosynthesis from adenosylcobinamide-GDP in an organism or community that the file does not name
Subsystem of GCA_001077535.2 (dienerlab/2026_strain_course), a genome-scale metabolic model of an organism or community that the file does not name. It holds 6 reactions and 2 genes.

1. Nicotinate-nucleotide:dimethylbenzimidazole phospho-D-ribosyltransferase (rxn02897_c0), EC 2.4.2.21
   Nicotinate ribonucleotide + Dimethylbenzimidazole <=> H+ + Niacin + alpha-Ribazole 5'-phosphate  (cytosol)
   Genes: CP011968_1_3357
   KEGG R04148; MetaNetX MNXR101979

2. alpha-ribazole 5-phosphate phosphatase (rxn03150_c0), EC 3.1.3.73
   H2O + alpha-Ribazole 5'-phosphate => Phosphate + alpha-Ribazole  (cytosol)
   KEGG R04594; MetaNetX MNXR104116

3. Adenosylcobalamin 5'-phosphate synthase (rxn03538_c0), EC 2.7.8.26
   alpha-Ribazole + Adenosylcobinamide-GDP <=> H+ + GMP + Calomide  (cytosol)
   Genes: CP011968_1_3355
   KEGG R05223; MetaNetX MNXR95469

4. Nicotinate-nucleotide 5-hydroxybenzimidazole phosphoribosyltransferase (rxn10582_c0), EC 2.4.2.21
   Nicotinate ribonucleotide + 5-hydroxybenzimidazole => H+ + Niacin + N1-(5-Phospho-alpha-D-ribosyl)-5-hydroxybenzimidazole  (cytosol)
   Genes: CP011968_1_3357

5. adenosylcobinamide-GDP ribazoletransferase (rxn46006_c0), EC 2.7.8.26
   Adenosylcobinamide-GDP + N1-(5-Phospho-alpha-D-ribosyl)-5-hydroxybenzimidazole => H+ + GMP + Coalpha-[alpha-(5-hydroxybenzimidazolyl)]-Cobeta-adenosylcobamide 5'-phosphate  (cytosol)
   Genes: CP011968_1_3355

6. adenosylcobalamin/?-ribazole phosphatase (rxn48494_c0), EC 3.1.3.73
   H2O + Coalpha-[alpha-(5-hydroxybenzimidazolyl)]-Cobeta-adenosylcobamide 5'-phosphate => Phosphate + Coalpha-[alpha-(5-hydroxybenzimidazolyl)]-Cobeta-adenosylcobamide  (cytosol)

Genes: CP011968_1_3357, CP011968_1_3355